One subsystem of AGORA 1.03 Gordonia terrae NBRC 100016, a genome-scale metabolic model of Gordonia terrae NBRC 100016: 5 reactions and 31 genes.

1. 3-Hydroxyisobutyryl-Coenzyme A Hydrolase, EC 3.1.2.4
   3-hydroxypropanoyl-CoA(4-) + H2O -> 3-hydroxypropionate + CoA + H+  (cytosol)
   Genes: g.241256.CDS.67 or g.241256.CDS.2737

2. Aminobutyraldehyde Dehydrogenase, EC 1.2.1.-, 1.2.1.19, 1.2.1.3
   4-Aminobutanal + H2O + NAD+ -> 4-Aminobutanoate + 2 H+ + NADH  (cytosol)
   Genes: (g.241256.CDS.921 or g.241256.CDS.5039 or g.241256.CDS.1283 or g.241256.CDS.4501 or g.241256.CDS.1568 or g.241256.CDS.1808 or g.241256.CDS.3767 or g.241256.CDS.2638 or g.241256.CDS.2871 or g.241256.CDS.2237 or g.241256.CDS.4691 or g.241256.CDS.2956 or g.241256.CDS.3477 or g.241256.CDS.1953 or g.241256.CDS.1221 or g.241256.CDS.2064 or g.241256.CDS.2965 or g.241256.CDS.4291 or g.241256.CDS.3522 or g.241256.CDS.3072 or g.241256.CDS.809 or g.241256.CDS.4733 or g.241256.CDS.3574 or g.241256.CDS.4252 or g.241256.CDS.1169) or g.241256.CDS.2893

3. 4-Aminobutyraldehyde:nad[c]+ oxidoreductase
   4-Aminobutanal + H2O + NADP+ <-> 4-Aminobutanoate + 2 H+ + NADPH  (cytosol)
   Genes: g.241256.CDS.809 or g.241256.CDS.4291 or g.241256.CDS.3522 or g.241256.CDS.3072 or g.241256.CDS.1169 or g.241256.CDS.4252 or g.241256.CDS.3574 or g.241256.CDS.4733 or g.241256.CDS.4501 or g.241256.CDS.1283 or g.241256.CDS.1808 or g.241256.CDS.1568 or g.241256.CDS.5039 or g.241256.CDS.921 or g.241256.CDS.2064 or g.241256.CDS.1221 or g.241256.CDS.1953 or g.241256.CDS.2965 or g.241256.CDS.2237 or g.241256.CDS.2871 or g.241256.CDS.3767 or g.241256.CDS.2638 or g.241256.CDS.3477 or g.241256.CDS.4691 or g.241256.CDS.2956

4. Aspartate 1-Decarboxylase, EC 4.1.1.11, 4.1.1.15
   L-aspartate(1-) + H+ -> beta-alanine + CO2  (cytosol)
   Genes: g.241256.CDS.3358 or (g.241256.CDS.2770 or g.241256.CDS.781)

5. Beta-Aminopropion Aldehyde:NAD+ Oxidoreductase
   beta-Aminopropion aldehyde + H2O + NAD+ -> beta-alanine + 2 H+ + NADH  (cytosol)
   Genes: g.241256.CDS.5039 or g.241256.CDS.921 or g.241256.CDS.1283 or g.241256.CDS.4501 or g.241256.CDS.1808 or g.241256.CDS.1568 or g.241256.CDS.2638 or g.241256.CDS.3767 or g.241256.CDS.2871 or g.241256.CDS.2237 or g.241256.CDS.2956 or g.241256.CDS.4691 or g.241256.CDS.3477 or g.241256.CDS.1953 or g.241256.CDS.1221 or g.241256.CDS.2064 or g.241256.CDS.2965 or g.241256.CDS.4291 or g.241256.CDS.3522 or g.241256.CDS.3072 or g.241256.CDS.809 or g.241256.CDS.4733 or g.241256.CDS.3574 or g.241256.CDS.4252 or g.241256.CDS.1169

Genes: g.241256.CDS.67, g.241256.CDS.2737, g.241256.CDS.921, g.241256.CDS.5039, g.241256.CDS.1283, g.241256.CDS.4501, g.241256.CDS.1568, g.241256.CDS.1808, g.241256.CDS.3767, g.241256.CDS.2638, g.241256.CDS.2871, g.241256.CDS.2237, g.241256.CDS.4691, g.241256.CDS.2956, g.241256.CDS.3477, g.241256.CDS.1953, g.241256.CDS.1221, g.241256.CDS.2064, g.241256.CDS.2965, g.241256.CDS.4291, g.241256.CDS.3522, g.241256.CDS.3072, g.241256.CDS.809, g.241256.CDS.4733, g.241256.CDS.3574, g.241256.CDS.4252, g.241256.CDS.1169, g.241256.CDS.2893, g.241256.CDS.3358, g.241256.CDS.2770, g.241256.CDS.781

Subsystem: beta-Alanine metabolism